Results_151006_Aerobic_0.25_iMM904_NADcorrected_1127_FTHFLm_g_m_n_c (tlawrence3/Tasmanian-Devil): Methylglyoxal Metabolism
Organism: Saccharomyces cerevisiae S288C
4 reactions and 4 genes.
The model file names no subsystems; reactions are grouped by the subsystem or pathway that their identifiers have in BiGG, VMH, KEGG or MetaCyc, so a group may be only a fragment of its pathway.

1. Methylglyoxal synthase (R_MGSA), EC 4.2.3.3
   Dihydroxyacetone_phosphate => Methylglyoxal  (cytosol)

2. L-Lactaldehyde:NADP+ 1-oxidoreductase (R_LALDO3), EC 1.1.1.283, 1.2.1.49
   Methylglyoxal => L_Lactaldehyde  (cytosol)
   Genes: GRE2 [YOL151W] or GRE3 [YHR104W]

3. Lactoylglutathione lyase (R_LGTHL), EC 4.4.1.5
   Reduced_glutathione + Methylglyoxal => R S Lactoylglutathione  (cytosol)
   Genes: GLO1 [YML004C]

4. Hydroxyacylglutathione hydrolase (R_GLYOX), EC 3.1.2.6
   R S Lactoylglutathione => Reduced_glutathione + D_Lactate  (cytosol)
   Genes: GLO2 [YDR272W]

Genes: GLO2, GRE2, GRE3, GLO1